2-Oxocarboxylic acid metabolism - Flavobacterium psychrophilum FPG101
KEGG pathway fpy01210
Organism: Flavobacterium psychrophilum FPG101 (Prokaryotes > Bacteria > Bacteroidota > Flavobacterium)
Derived from the reference map by orthology, which does not show that the pathway is active here.
Class: Pathway map

[Valine/isoleucine biosynthesis, pyruvate => valine / 2-oxobutanoate => isoleucine (module M00019, complete in this genome)]
1. Pyruvate => (S)-2-Acetolactate. (S)-2-Acetolactate + CO2 <=> 2 Pyruvate (R00226, EC 2.2.1.6). Catalysed by acetolactate synthase I/II/III large subunit: FPG101_02460; acetolactate synthase I/III small subunit: FPG101_02455.
2. (S)-2-Acetolactate <=> 3-Hydroxy-3-methyl-2-oxobutanoic acid (R05071, EC 1.1.1.86). Catalysed by ketol-acid reductoisomerase: FPG101_02450.
3. 3-Hydroxy-3-methyl-2-oxobutanoic acid => (R)-2,3-Dihydroxy-3-methylbutanoate. (R)-2,3-Dihydroxy-3-methylbutanoate + NADP+ <=> 3-Hydroxy-3-methyl-2-oxobutanoic acid + NADPH + H+ (R04440, EC 1.1.1.86). Catalysed by ketol-acid reductoisomerase: FPG101_02450.
  Alternative to steps 2-3: (S)-2-Acetolactate => (R)-2,3-Dihydroxy-3-methylbutanoate. (R)-2,3-Dihydroxy-3-methylbutanoate + NADP+ <=> (S)-2-Acetolactate + NADPH + H+ (R04439, EC 1.1.1.86). Catalysed by ketol-acid reductoisomerase: FPG101_02450.
4. (R)-2,3-Dihydroxy-3-methylbutanoate => 3-Methyl-2-oxobutanoic acid. (R)-2,3-Dihydroxy-3-methylbutanoate <=> 3-Methyl-2-oxobutanoic acid + H2O (R04441, EC 4.2.1.9). Catalysed by dihydroxy-acid dehydratase: FPG101_02465.
5. 3-Methyl-2-oxobutanoic acid <=> L-Valine. L-Valine + 2-Oxoglutarate <=> 3-Methyl-2-oxobutanoic acid + L-Glutamate (R01214, EC 2.6.1.42). Catalysed by branched-chain amino acid aminotransferase: FPG101_02470, FPG101_03815, FPG101_05215.
6. New starting compound: 2-Oxobutanoate => (S)-2-Aceto-2-hydroxybutanoate. Pyruvate + 2-Oxobutanoate <=> (S)-2-Aceto-2-hydroxybutanoate + CO2 (R08648, EC 2.2.1.6). Catalysed by acetolactate synthase I/II/III large subunit: FPG101_02460; acetolactate synthase I/III small subunit: FPG101_02455.
7. (S)-2-Aceto-2-hydroxybutanoate <=> (R)-3-Hydroxy-3-methyl-2-oxopentanoate (R05069, EC 1.1.1.86). Catalysed by ketol-acid reductoisomerase: FPG101_02450.
8. (R)-3-Hydroxy-3-methyl-2-oxopentanoate => (R)-2,3-Dihydroxy-3-methylpentanoate. (R)-2,3-Dihydroxy-3-methylpentanoate + NADP+ <=> (R)-3-Hydroxy-3-methyl-2-oxopentanoate + NADPH + H+ (R05068, EC 1.1.1.86). Catalysed by ketol-acid reductoisomerase: FPG101_02450.
9. (R)-2,3-Dihydroxy-3-methylpentanoate => (S)-3-Methyl-2-oxopentanoic acid. (R)-2,3-Dihydroxy-3-methylpentanoate <=> (S)-3-Methyl-2-oxopentanoic acid + H2O (R05070, EC 4.2.1.9). Catalysed by dihydroxy-acid dehydratase: FPG101_02465.
10. (S)-3-Methyl-2-oxopentanoic acid <=> L-Isoleucine. L-Isoleucine + 2-Oxoglutarate <=> (S)-3-Methyl-2-oxopentanoic acid + L-Glutamate (R02199, EC 2.6.1.42). Catalysed by branched-chain amino acid aminotransferase: FPG101_02470, FPG101_03815, FPG101_05215.

[Citrate cycle, first carbon oxidation, oxaloacetate => 2-oxoglutarate (module M00010, complete in this genome)]
1. Oxaloacetate + Acetyl-CoA => Citrate. Citrate + CoA <=> Acetyl-CoA + H2O + Oxaloacetate (R00351, EC 2.3.3.1). Catalysed by citrate synthase: gltA (FPG101_11120).
2. Citrate => Isocitrate. Citrate <=> cis-Aconitate + H2O (R01325, EC 4.2.1.3). Catalysed by aconitate hydratase A / 2-methylisocitrate dehydratase: FPG101_10390. Then: Isocitrate <=> cis-Aconitate + H2O (R01900, EC 4.2.1.3). Catalysed by aconitate hydratase A / 2-methylisocitrate dehydratase: FPG101_10390. Alternatively: Citrate <=> Isocitrate (R01324, EC 4.2.1.3). Catalysed by aconitate hydratase A / 2-methylisocitrate dehydratase: FPG101_10390.
3. Isocitrate => 2-Oxoglutarate. Isocitrate + NADP+ <=> Oxalosuccinate + NADPH + H+ (R01899, EC 1.1.1.42). Catalysed by isocitrate dehydrogenase: FPG101_04510. Then: Oxalosuccinate <=> 2-Oxoglutarate + CO2 (R00268, EC 1.1.1.42). Catalysed by isocitrate dehydrogenase: FPG101_04510. Alternatively: Isocitrate + NADP+ <=> 2-Oxoglutarate + CO2 + NADPH + H+ (R00267, EC 1.1.1.42). Catalysed by isocitrate dehydrogenase: FPG101_04510.

[Further reactions]
  N-Acetyl-L-glutamate 5-semialdehyde => N-Acetylornithine. N-Acetylornithine + 2-Oxoglutarate <=> N-Acetyl-L-glutamate 5-semialdehyde + L-Glutamate (R02283, EC 2.6.1.11). Catalysed by acetylornithine/N-succinyldiaminopimelate aminotransferase: FPG101_05065.
  L-Aspartate => 4-Phospho-L-aspartate. ATP + L-Aspartate <=> ADP + 4-Phospho-L-aspartate (R00480, EC 2.7.2.4). Catalysed by aspartate kinase: FPG101_01680.
  4-Phospho-L-aspartate => L-Aspartate 4-semialdehyde. L-Aspartate 4-semialdehyde + Orthophosphate + NADP+ <=> 4-Phospho-L-aspartate + NADPH + H+ (R02291, EC 1.2.1.11). Catalysed by aspartate-semialdehyde dehydrogenase: FPG101_09005.
  Links 2-Oxoglutarate + L-Phenylalanine and L-Glutamate + Phenylpyruvate. L-Phenylalanine + 2-Oxoglutarate <=> Phenylpyruvate + L-Glutamate (R00694, EC 2.6.1.1). Catalysed by aspartate aminotransferase: FPG101_02250, FPG101_05450.
  Links 2-Oxoglutarate + L-Tyrosine and L-Glutamate + 3-(4-Hydroxyphenyl)pyruvate. L-Tyrosine + 2-Oxoglutarate <=> 3-(4-Hydroxyphenyl)pyruvate + L-Glutamate (R00734, EC 2.6.1.1). Catalysed by aspartate aminotransferase: FPG101_02250, FPG101_05450.
  2-Oxoglutarate => Succinyl-CoA. 2-Oxoglutarate + CoA + NAD+ <=> Succinyl-CoA + CO2 + NADH + H+ (R08549, EC 1.2.1.105). Catalysed by 2-oxoglutarate dehydrogenase E1 component: FPG101_12715; dihydrolipoyl dehydrogenase: FPG101_05245, FPG101_08020; 2-oxoglutarate dehydrogenase E2 component (dihydrolipoamide succinyltransferase): FPG101_08645, FPG101_12720.
  2-Oxoadipate => Glutaryl-CoA. 2-Oxoadipate + CoA + NAD+ <=> Glutaryl-CoA + CO2 + NADH + H+ (R01933, EC 1.2.1.-). Catalysed by dihydrolipoyl dehydrogenase: FPG101_05245, FPG101_08020; 2-oxoglutarate dehydrogenase E2 component (dihydrolipoamide succinyltransferase): FPG101_08645, FPG101_12720.
  Pyruvate => Acetyl-CoA. Pyruvate + CoA + NAD+ <=> Acetyl-CoA + CO2 + NADH + H+ (R00209, EC 1.2.1.104). Catalysed by pyruvate dehydrogenase E1 component subunit alpha: FPG101_11510; pyruvate dehydrogenase E1 component subunit beta: FPG101_01860; dihydrolipoyl dehydrogenase: FPG101_05245, FPG101_08020; pyruvate dehydrogenase E2 component (dihydrolipoyllysine-residue acetyltransferase): FPG101_11505.
  3-Methyl-2-oxobutanoic acid => 2-Methylpropanoyl-CoA. 3-Methyl-2-oxobutanoic acid + CoA + NAD+ <=> 2-Methylpropanoyl-CoA + CO2 + NADH + H+ (R01210, EC 1.2.1.25). Catalysed by dihydrolipoyl dehydrogenase: FPG101_05245, FPG101_08020; 2-oxoisovalerate dehydrogenase E1 component: FPG101_07045.
  2-Oxobutanoate <=> (S)-2-Aminobutanoate. (S)-2-Aminobutanoate + 2-Oxoglutarate <=> 2-Oxobutanoate + L-Glutamate (R10991, EC 2.6.1.42). Catalysed by branched-chain amino acid aminotransferase: FPG101_02470, FPG101_03815, FPG101_05215.
  (S)-3-Methyl-2-oxopentanoic acid => (S)-2-Methylbutanoyl-CoA. (S)-3-Methyl-2-oxopentanoic acid + CoA + NAD+ <=> (S)-2-Methylbutanoyl-CoA + CO2 + NADH + H+ (R03171, EC 1.2.1.25). Catalysed by dihydrolipoyl dehydrogenase: FPG101_05245, FPG101_08020; 2-oxoisovalerate dehydrogenase E1 component: FPG101_07045.
  Oxaloacetate <=> L-Aspartate. L-Aspartate + 2-Oxoglutarate <=> Oxaloacetate + L-Glutamate (R00355, EC 2.6.1.1). Catalysed by aspartate aminotransferase: FPG101_02250, FPG101_05450.
  4-Methyl-2-oxopentanoate <=> L-Leucine. L-Leucine + 2-Oxoglutarate <=> 4-Methyl-2-oxopentanoate + L-Glutamate (R01090, EC 2.6.1.42). Catalysed by branched-chain amino acid aminotransferase: FPG101_02470, FPG101_03815, FPG101_05215.
  4-Methyl-2-oxopentanoate => 3-Methylbutanoyl-CoA. 4-Methyl-2-oxopentanoate + CoA + NAD+ <=> 3-Methylbutanoyl-CoA + CO2 + NADH + H+ (R01651, EC 1.2.1.25). Catalysed by dihydrolipoyl dehydrogenase: FPG101_05245, FPG101_08020; 2-oxoisovalerate dehydrogenase E1 component: FPG101_07045.
  Links 2-Oxo-5-methylthiopentanoic acid and Homomethionine. 2-Oxo-5-methylthiopentanoic acid + L-Amino acid <=> Homomethionine + 2-Oxo acid (R08622, EC 2.6.1.-). Catalysed by branched-chain amino acid aminotransferase: FPG101_02470, FPG101_03815, FPG101_05215.
  Links 2-Oxo-6-methylthiohexanoic acid and Dihomomethionine. 2-Oxo-6-methylthiohexanoic acid + L-Amino acid <=> Dihomomethionine + 2-Oxo acid (R08626, EC 2.6.1.-). Catalysed by branched-chain amino acid aminotransferase: FPG101_02470, FPG101_03815, FPG101_05215.

[Modules complete in this genome]
  Valine/isoleucine biosynthesis, pyruvate => valine / 2-oxobutanoate => isoleucine (M00019)
  Citrate cycle, first carbon oxidation, oxaloacetate => 2-oxoglutarate (M00010)
  Citrate cycle, second carbon oxidation, 2-oxoglutarate => oxaloacetate (M00011)
  Pyruvate oxidation, pyruvate => acetyl-CoA (M00307)
